KBase model GCF_000334405.1: Fatty acid biosynthesis
Organism: Blattabacterium sp. (Blatta orientalis) str. Tarazona
28 reactions and 8 genes.
The model file names no subsystems; reactions are grouped by the subsystem or pathway that their identifiers have in BiGG, VMH, KEGG or MetaCyc, so a group may be only a fragment of its pathway.

reaction | equation | compartment | EC | gene rule | PMID
biotin-carboxyl-carrier-protein:carbon-dioxide ligase (ADP-forming) | ATP + H2CO3 + Holo-[carboxylase] ⇌ ADP + Phosphate + H+ + Carboxybiotin-carboxyl-carrier protein | cytosol | 6.3.4.14 | BLBBOR_RS02570 and BLBBOR_RS01115 and BLBBOR_RS02575 | -
Dodecanoyl-[acyl-carrier protein]:malonyl-CoA C-acyltransferase(decarboxylating, oxoacyl- and enoyl-reducing) | NADH + 2 H+ + (2E)-Dodecenoyl-[acp] → NAD + Dodecanoyl-ACP | cytosol | 1.3.1.9, 2.3.1.86 | BLBBOR_RS01710 | -
dodecanoyl-[acyl-carrier-protein]:malonyl-[acyl-carrier-protein] C-acyltransferase (decarboxylating) | Dodecanoyl-ACP + Malonyl-acyl-carrierprotein- → CO2 + 3-oxotetradecanoyl-acp + ACP | cytosol | 2.3.1.179, 2.3.1.180, 2.3.1.41 | BLBBOR_RS00405 and BLBBOR_RS00565 | -
(3R)-3-Hydroxytetradecanoyl-[acyl-carrier-protein]:NADP+ oxidoreductase | NADP + HMA ⇌ NADPH + 3-oxotetradecanoyl-acp | cytosol | 1.1.1.100, 2.3.1.85, 2.3.1.86 | BLBBOR_RS00295 | -
[Acyl-carrier-protein] acetyltransferase | CoA + H+ + hexadecanoyl-acp ⇌ Palmitoyl-CoA + ACP | cytosol | - | BLBBOR_RS02670 | -
Malonyl-CoA:[acyl-carrier-protein] S-malonyltransferase | H+ + Malonyl-CoA + ACP ⇌ CoA + Malonyl-acyl-carrierprotein- | cytosol | 2.3.1.39, 2.3.1.85, 2.3.1.86 | BLBBOR_RS02670 | -
butyryl-[acyl-carrier protein]:malonyl-[acyl-carrier-protein] C-acyltransferase (decarboxylating) | Butyryl-ACP + Malonyl-acyl-carrierprotein- → CO2 + 3-Oxohexanoyl-[acp] + ACP | cytosol | 2.3.1.179, 2.3.1.180, 2.3.1.41 | BLBBOR_RS00405 and BLBBOR_RS00565 | -
(3R)-3-Hydroxyhexanoyl-[acyl-carrier-protein]:NADP+ oxidoreductase | NADP + D-3-Hydroxyhexanoyl-[acp] ⇌ NADPH + 3-Oxohexanoyl-[acp] | cytosol | 1.1.1.100, 2.3.1.85, 2.3.1.86 | BLBBOR_RS00295 | -
acetyl-CoA:[acyl-carrier-protein] S-acetyltransferase | Acetyl-CoA + ACP ⇌ CoA + Acetyl-ACP | cytosol | 2.3.1.179, 2.3.1.180, 2.3.1.38 | BLBBOR_RS00405 and BLBBOR_RS00565 | -
Acyl-[acyl-carrier-protein]:malonyl-[acyl-carrier-protein] C-acyltransferase (decarboxylating) | Malonyl-acyl-carrierprotein- + Acetyl-ACP → CO2 + Acetoacetyl-ACP + ACP | cytosol | 2.3.1.179, 2.3.1.180, 2.3.1.41 | BLBBOR_RS00405 and BLBBOR_RS00565 | -
(3R)-3-Hydroxybutanoyl-[acyl-carrier protein]:NADP+ oxidoreductase | NADP + (R)-3-Hydroxybutanoyl-[acyl-carrier protein] ⇌ NADPH + Acetoacetyl-ACP | cytosol | 1.1.1.100, 2.3.1.85, 2.3.1.86 | BLBBOR_RS00295 | -
fatty-acyl-ACP synthase (n-C14:0ACP), mitochondrial | H2O + 2 NADP + CO2 + Myristoyl-ACP + ACP → 2 NADPH + 2 H+ + Dodecanoyl-ACP + Malonyl-acyl-carrierprotein- | cytosol | - | - | -
hexanoyl-[acyl-carrier protein]:malonyl-[acyl-carrier-protein] C-acyltransferase (decarboxylating) | H+ + Hexanoyl-ACP + Malonyl-acyl-carrierprotein- → CO2 + 3-oxooctanoyl-acp + ACP | cytosol | 2.3.1.179, 2.3.1.180, 2.3.1.41 | BLBBOR_RS00405 and BLBBOR_RS00565 | -
(3R)-3-Hydroxyoctanoyl-[acyl-carrier-protein]:NADP+ oxidoreductase | NADP + (R)-3-Hydroxyoctanoyl-[acyl-carrier protein] ⇌ NADPH + H+ + 3-oxooctanoyl-acp | cytosol | 1.1.1.100, 2.3.1.85, 2.3.1.86 | BLBBOR_RS00295 | -
Decanoyl-[acyl-carrier protein]:malonyl-[acyl-carrier-protein] C-acyltransferase (decarboxylating) | Decanoyl-ACP + Malonyl-acyl-carrierprotein- → CO2 + 3-oxododecanoyl-acp + ACP | cytosol | 2.3.1.179, 2.3.1.180, 2.3.1.41 | BLBBOR_RS00405 and BLBBOR_RS00565 | -
(3R)-3-Hydroxydodecanoyl-[acyl-carrier-protein]:NADP+ oxidoreductase | NADP + D-3-Hydroxydodecanoyl-[acp] ⇌ NADPH + 3-oxododecanoyl-acp | cytosol | 1.1.1.100, 2.3.1.85, 2.3.1.86 | BLBBOR_RS00295 | -
Tetradecanoyl-[acyl-carrier protein]:malonyl-[acyl-carrier-protein] C-acyltransferase (decarboxylating) | Myristoyl-ACP + Malonyl-acyl-carrierprotein- → CO2 + 3-oxohexadecanoyl-acp + ACP | cytosol | 2.3.1.179, 2.3.1.180, 2.3.1.41 | BLBBOR_RS00405 and BLBBOR_RS00565 | -
(3R)-3-Hydroxypalmitoyl-[acyl-carrier-protein]:NADP+ oxidoreductase | NADP + R-3-hydroxypalmitoyl-acyl-carrierprotein- ⇌ NADPH + 3-oxohexadecanoyl-acp | cytosol | 1.1.1.100, 2.3.1.85, 2.3.1.86 | BLBBOR_RS00295 | -
Octanoyl-[acyl-carrier protein]:malonyl-[acyl-carrier-protein] C-acyltransferase (decarboxylating) | Octanoyl-ACP + Malonyl-acyl-carrierprotein- → CO2 + 3-oxodecanoyl-acp + ACP | cytosol | 2.3.1.179, 2.3.1.180, 2.3.1.41 | BLBBOR_RS00405 and BLBBOR_RS00565 | -
(3R)-3-Hydroxydecanoyl-[acyl-carrier-protein]:NADP+ oxidoreductase | NADP + (R)-3-Hydroxydecanoyl-[acyl-carrier protein] ⇌ NADPH + H+ + 3-oxodecanoyl-acp | cytosol | 1.1.1.100, 2.3.1.85, 2.3.1.86 | BLBBOR_RS00295 | -
Decanoyl-[acyl-carrier protein]:malonyl-CoA C-acyltransferase(decarboxylating, oxoacyl- and enoyl-reducing) | NADH + 2 H+ + (2E)-Decenoyl-[acp] → NAD + Decanoyl-ACP | cytosol | 1.3.1.9, 2.3.1.86 | BLBBOR_RS01710 | -
Butyryl-[acyl-carrier protein]:malonyl-CoA C-acyltransferase(decarboxylating, oxoacyl- and enoyl-reducing) | NADH + 2 H+ + But-2-enoyl-[acyl-carrier protein] → NAD + Butyryl-ACP | cytosol | 1.3.1.9, 2.3.1.86 | BLBBOR_RS01710 | -
rxn07579 | NADH + H+ + (2E)-Octadecenoyl-[acp] ⇌ NAD + Stearoyl-[acyl-carrier protein] | cytosol | 1.3.1.-, 1.3.1.9 | BLBBOR_RS01710 | -
Octanoyl-[acyl-carrier protein]:malonyl-CoA C-acyltransferase(decarboxylating, oxoacyl- and enoyl-reducing) | NADH + H+ + (2E)-Octenoyl-[acp] → NAD + Octanoyl-ACP | cytosol | 1.3.1.9, 2.3.1.86 | BLBBOR_RS01710 | -
Hexadecanoyl-[acyl-carrier protein]:malonyl-CoA C-acyltransferase(decarboxylating, oxoacyl- and enoyl-reducing) | NADH + H+ + (2E)-Hexadecenoyl-[acp] → NAD + hexadecanoyl-acp | cytosol | 1.3.1.9, 2.3.1.86 | BLBBOR_RS01710 | -
Tetradecanoyl-[acyl-carrier protein]:malonyl-CoA C-acyltransferase(decarboxylating, oxoacyl- and enoyl-reducing) | NADH + 2 H+ + (2E)-Tetradecenoyl-[acp] → NAD + Myristoyl-ACP | cytosol | 1.3.1.9, 2.3.1.86 | BLBBOR_RS01710 | -
Hexanoyl-[acyl-carrier protein]:malonyl-CoA C-acyltransferase(decarboxylating, oxoacyl- and enoyl-reducing) | NADH + H+ + (2E)-Hexenoyl-[acp] → NAD + Hexanoyl-ACP | cytosol | 1.3.1.9, 2.3.1.86 | BLBBOR_RS01710 | -
Myristicoyl-CoA desaturase (n-C14:0CoA -> n-C14:1CoA) | 2 H2O + NADP + Tetradecenoyl-CoA → NADPH + O2 + 2 H+ + Myristoyl-CoA | cytosol | - | - | -

Genes: BLBBOR_RS00405, BLBBOR_RS00565, BLBBOR_RS02570, BLBBOR_RS01115, BLBBOR_RS02575, BLBBOR_RS01710, BLBBOR_RS02670, BLBBOR_RS00295